One subsystem of AGORA2 Clostridiaceae nov ERR2221345, a genome-scale metabolic model of Clostridiaceae nov ERR2221345, version 2.01: 4 reactions and 6 genes.

reaction | equation | compartment | EC | gene rule | PMID
Galactokinase | ATP + D-Galactose => ADP + D-galactopyranose 1-phosphate + H+ | cytosol | 2.7.1.6 | ERR2221345.contigs.RAST.CDS.1904 | -
Galactose-1-Phosphate Uridylyltransferase | D-galactopyranose 1-phosphate + H+ + UTP <=> Diphosphate + UDP-D-galactose(2-) | cytosol | 2.7.7.10, 2.7.7.64 | ERR2221345.contigs.RAST.CDS.1903 | -
UDPglucose 4-Epimerase | UDPglucose <=> UDP-D-galactose(2-) | cytosol | 5.1.3.2 | ERR2221345.contigs.RAST.CDS.2560 or ERR2221345.contigs.RAST.CDS.1824 or ERR2221345.contigs.RAST.CDS.2612 | -
UTP-Glucose-1-Phosphate Uridylyltransferase | D-Glucose 1-phosphate + H+ + UTP <=> Diphosphate + UDPglucose | cytosol | 2.7.7.9 | ERR2221345.contigs.RAST.CDS.994 | -

Subsystem: Galactose metabolism